Pyruvate metabolism in Homo sapiens
Subsystem of Empty model structure (qLSLab/integrate), a genome-scale metabolic model of Homo sapiens. It holds 3 reactions and 3 genes.
The model file names no subsystems; reactions are grouped by the subsystem or pathway that their identifiers have in BiGG, VMH, KEGG or MetaCyc, so a group may be only a fragment of its pathway.

reaction | equation | compartment | EC | gene rule | PMID
ME1m: ME2 | malatem + NADm -> CO2m + NADHm + pyruvatem | mitochondrium | 1.1.1.38, 1.1.1.39 | ME2 | -
PCm: PC | ATPm + HCO3m + pyruvatem -> ADPm + Hm + OAAm + Pim | mitochondrium | 6.4.1.1 | PC | -
ME2m: ME3 | malatem + NADPm -> CO2m + NADPHm + pyruvatem | mitochondrium | 1.1.1.40 | ME3 | -

Genes: PC, ME2, ME3